1348662.3 (emmamglass/PATHGENN), a genome-scale metabolic model of Corynebacterium argentoratense DSM 44202: subsystems with one or two reactions
The model file names no subsystems; reactions are grouped by the subsystem or pathway that their identifiers have in BiGG, VMH, KEGG or MetaCyc, so a group may be only a fragment of its pathway.
Identifiers like caz:CARG_05080 are KEGG genes, often of other species, which seem to stand in for this genome's matching genes.

Biosynthesis of ansamycins
1. 1-deoxy-1-imino-D-erythrose 4-phosphate synthase, EC 2.2.1.1
   Aminofructose 6-phosphate + ribose-5-phosphate <=> Iminoerythrose 4-phosphate + Sedoheptulose7-phosphate  (cytosol)
   Genes: caz:CARG_05080 or apv:Apar_0129

Carbon fixation in photosynthetic organisms
1. Transketolase, Putative, EC 2.2.1.1
   D-fructose-6-phosphate + Glyceraldehyde3-phosphate <=> D-Erythrose4-phosphate + D-Xylulose5-phosphate  (cytosol)
   Genes: caz:CARG_05080 or apv:Apar_0129
2. Sedoheptulose 1,7-Bisphosphate D-Glyceraldehyde-3-Phosphate-Lyase, EC 4.1.2.-, 4.1.2.13
   Glycerone-phosphate + D-Erythrose4-phosphate <=> Sedoheptulose 1,7-bisphosphate  (cytosol)
   Genes: caz:CARG_08925

Biosynthesis of 12-, 14- and 16-membered macrolides
1. Propanoyl-Coa:(2S)-Methylmalonyl-Coa Malonyltransferase (Cyclizing), EC 2.3.1.94
   Propionyl-CoA + 6 Methylmalonyl-CoA + 6 NADPH + 12 H+ => 6-Deoxyerythronolide B + H2O + 6 NADP + 7 CoA + 6 CO2  (cytosol)
   Genes: sen:SACE_0724

superpathway of seleno-compound metabolism
1. O3-Acetyl-L-serine acetate-lyase (adding hydrogen sulfide), EC 2.5.1.47
   Selenide + O-Acetyl-L-serine <=> Selenocysteine + Acetate  (cytosol)
   Genes: caz:CARG_08310

Chloroalkane and chloroalkene degradation
1. Reduced Ferredoxin:Acetylene Oxidoreductase (Atp-Hydrolysing), EC 1.18.6.1
   Ethyne + H2O + ATP + H+ + Reducedferredoxin <=> Ethylene + ADP + Phosphate + Oxidizedferredoxin  (cytosol)
   Genes: seds:AAY24_16615 or geo:Geob_2455
2. cis-3-Chloro-2-propene-1-ol:NAD+ oxidoreductase, EC 1.1.1.1
   cis-3-Chloro-2-propene-1-ol + NAD <=> cis-3-Chloroallyl aldehyde + NADH + H+  (cytosol)
   Genes: bul:BW21_1944 or lys:LBYS11_11750

Pentose and glucuronate interconversions
1. GALU, EC 2.7.7.9
   UTP + Glucose-1-phosphate <=> UDP-glucose + PPi  (cytosol)
   Genes: caz:CARG_02860
2. D-Altronate:NAD+ 3-oxidoreductase, EC 1.1.1.58
   D-Altronate + NAD <=> D-Tagaturonate + NADH + H+  (cytosol)
   Genes: sbu:SpiBuddy_3010

Steroid degradation
1. Androsta-1,4-Diene-3,17-Dione,Nadh:Oxygen Oxidoreductase (9Alpha-Hydroxylating), EC 1.14.13.142
   1,4-Androstadiene-3,17-dione + NADH + O2 + H+ => 9alpha-Hydroxyandrosta-1,4-diene-3,17-dione + H2O + NAD  (cytosol)
   Genes: nod:FOH10_22600
2. 3-Hydroxy-9,10-Secoandrosta-1,3,5(10)-Triene-9,17-Dione,Fmnh2:Oxygen Oxidoreductase, EC 1.14.14.12
   3-HSA + O2 + FMNH2 => 3,4-Dihydroxy-9,10-secoandrosta-1,3,5(10)-triene-9,17-dione + H2O + FMN  (cytosol)
   Genes: gpo:GPOL_c08980

Synthesis and degradation of ketone bodies
1. Succinyl-Coa:Acetoacetate Coa-Transferase, EC 2.8.3.5
   Acetoacetate + Succinyl-CoA <=> Acetoacetyl-CoA + Succinate  (cytosol)
   Genes: caz:CARG_06535 or caz:CARG_06530 or bfv:C628_06315

Butirosin and neomycin biosynthesis
1. FMNH2:NAD+ oxidoreductase, EC 1.5.1.-, 1.5.1.29, 1.5.1.39
   FMNH2 + NAD <=> FMN + NADH + H+  (cytosol)
   Genes: cuc:CULC809_00117
2. FMN reductase, EC 1.5.1.-, 1.5.1.29, 1.5.1.38
   NADPH + FMN + H+ <=> NADP + FMNH2  (cytosol)
   Genes: cuc:CULC809_00117

Geraniol degradation
1. 3-hydroxy-5-methylhex-4-enoyl-CoA hydro-lyase, EC 4.2.1.-, 4.2.1.17
   (2E)-5-Methylhexa-2,4-dienoyl-CoA + H2O <=> 3-Hydroxy-5-methylhex-4-enoyl-CoA  (cytosol)
   Genes: caz:CARG_02380 or caz:CARG_08380 or caz:CARG_03020

unsaturated, even numbered fatty acid beta-oxidation
1. Atech2, EC 4.2.1.119, 4.2.1.17, 4.2.1.55
   3-Hydroxybutanoyl-CoA <=> H2O + Crotonyl-CoA  (cytosol)
   Genes: caz:CARG_02380 or caz:CARG_08380 or dex:HWD60_13890 or caz:CARG_03020

molybdenum cofactor biosynthesis
1. ATP:molybdopterin adenylyltransferase, EC 2.7.7.75
   Molybdopterin + ATP <=> 5'-O-{[({[(5aR,8R,9aR)-2-amino-4-oxo-6-sulfanyl-7-sulfido-3,5,5a,8,9a,10-hexahydro-4H-pyrano[3,2-g]pteridin-8-yl]methoxy}phosphinato)oxy]phosphinato}adenosine + PPi  (cytosol)
   Genes: rpne:NCTC8284_03738 or pbf:CFX0092_A2808
2. Adenylyl-Molybdopterin:Molybdate Molybdate Transferase (Amp-Forming), EC 2.10.1.1
   Molybdate + 5'-O-{[({[(5aR,8R,9aR)-2-amino-4-oxo-6-sulfanyl-7-sulfido-3,5,5a,8,9a,10-hexahydro-4H-pyrano[3,2-g]pteridin-8-yl]methoxy}phosphinato)oxy]phosphinato}adenosine + H+ <=> Mo-molybdopterin + H2O + AMP  (cytosol)
   Genes: iva:Isova_2221 or caz:CARG_02865 or lxl:KDY119_02433 or aai:AARI_04680

glycerol degradation V
1. Phosphoenolpyruvate:glycerone phosphotransferase, EC 2.7.1.121
   Glycerone + Phosphoenolpyruvate => Pyruvate + Glycerone-phosphate  (cytosol)
   Genes: amyc:CU254_31160

Phenylpropanoid biosynthesis
1. S-Adenosyl-L-Methionine:Caffeoyl-Coa 3-O-Methyltransferase, EC 2.1.1.104
   5-Hydroxyferuloyl-CoA + S-Adenosyl-L-methionine <=> Sinapoyl-CoA + S-Adenosyl-homocysteine + H+  (cytosol)
   Genes: mhd:Marky_1547

Lipoic acid metabolism
1. octanoyl-[acp]:protein N6-octanoyltransferase, EC 2.3.1.181
   Apoprotein + Octanoyl-ACP <=> Protein N6-(octanoyl)lysine + H+ + ACP  (cytosol)
   Genes: caz:CARG_06880

N-Glycan biosynthesis
1. GDPmannose:dolichyl-phosphate O-beta-D-mannosyltransferase, EC 2.4.1.83
   Dolichyl phosphate + H+ + GDP-mannose <=> Dolichyl phosphate D-mannose + GDP  (cytosol)
   Genes: mba:Mbar_A1132 or pbp:STSP1_00264 or caz:CARG_04680 or chq:AQ619_17110

superpathway of cytosolic glycolysis (plants), pyruvate dehydrogenase and TCA cycle
1. 2-Oxoglutarate dehydrogenase complex, EC 1.2.1.M9, 1.2.4.2, 1.8.1.4
   NAD + CoA + 2-Oxoglutarate <=> NADH + CO2 + Succinyl-CoA  (cytosol)
   Genes: cgl:NCgl1084 or caz:CARG_00790 or aft:BBF96_05545 or ehr:EHR_12850 or dru:Desru_3401 or caz:CARG_06875

Arachidonic acid metabolism
1. Glutathione: 15-HPETE oxidoreductase, EC 1.11.1.9
   15(S)-HPETE + 2 GSH => Oxidized glutathione + 15(S)-HETE + H2O  (cytosol)
   Genes: caba:SBC2_14310 or mpe:MYPE5120
2. Glutathione: 5-HPETE oxidoreductase, EC 1.11.1.9
   5(S)-HPETE + 2 GSH => 5-HETE + H2O + Oxidized glutathione  (cytosol)
   Genes: caba:SBC2_14310 or mpe:MYPE5120

acetyl-CoA fermentation to butanoate II
1. (S)-3-Hydroxybutanoyl-CoA:NADP+ oxidoreductase, EC 1.1.1.157, 1.1.1.36
   3-Hydroxybutanoyl-CoA + NADP <=> NADPH + H+ + Acetoacetyl-CoA  (cytosol)
   Genes: caz:CARG_06505

pyruvate fermentation to acetate and lactate I
1. Pyruvate Dehydrogenase, EC 1.2.1.-, 1.2.1.M10, 1.2.4.1
   NAD + CoA + Pyruvate <=> NADH + CO2 + Acetyl-CoA  (cytosol)
   Genes: caz:CARG_00790 or vmo:VMUT_1161 or aft:BBF96_05545 or ehr:EHR_12850 or caz:CARG_07035 or dru:Desru_3401

Naphthalene degradation
1. Alcohol:Nad+ Oxidoreductase, EC 1.1.1.1
   (2-Naphthyl)methanol + NAD <=> 2-Naphthaldehyde + NADH + H+  (cytosol)
   Genes: bul:BW21_1944 or lys:LBYS11_11750
2. 1-Hydroxymethylnaphthalene:Nad+ Oxidoreductase, EC 1.1.1.1
   1-Naphthalenemethanol + NAD <=> 1-Naphthaldehyde + NADH + H+  (cytosol)
   Genes: bul:BW21_1944 or lys:LBYS11_11750

Biosynthesis of type II polyketide products
1. rxn04527
   (S)-DNPA + 2 H+ <=> 5-Deoxodihydrokalafungin  (cytosol)
   Genes: sdv:BN159_2506
2. R09354
   Plicamycin => 4'-keto-mithramycin + 2 H+  (cytosol)
   Genes: ag:CAK50787

cyanate degradation
1. Carbonic acid hydro-lyase, EC 4.2.1.1
   H+ + H2CO3 <=> H2O + CO2  (cytosol)
   Genes: caz:CARG_08650

phenazine-1-carboxylate biosynthesis
1. (2S)-2-Amino-4-Deoxychorismate:L-Glutamate Aminotransferase, EC 2.6.1.86
   L-Glutamine + Chorismate <=> 2-amino-2-deoxyisochorismic acid + L-Glutamate  (cytosol)
   Genes: mste:MSTE_00260

Aminoacyl-tRNA biosynthesis
1. Glu-Trna(Gln):L-Glutamine Amido-Ligase(Adp-Forming), EC 6.3.5.7
   Glu-tRNA(Gln) + H2O + ATP + L-Glutamine <=> Gln-tRNA(Gln) + ADP + Phosphate + L-Glutamate + H+  (cytosol)
   Genes: caz:CARG_03940 or caz:CARG_03945 or caz:CARG_03980
2. Asp-tRNA(Asn):L-glutamine amido-ligase (ADP-forming), EC 6.3.5.6
   Asn-tRNA(Asn) + ADP + Phosphate + L-Glutamate + 2 H+ <=> Asp-tRNA(Asn) + H2O + ATP + L-Glutamine  (cytosol)
   Genes: caz:CARG_03940 or caz:CARG_03945 or caz:CARG_03980

enterobacterial common antigen biosynthesis
1. Udp-N-Acetyl-D-Glucosamine:Undecaprenyl-Phosphate N-Acetyl-D-Glucosamine Phosphotransferase, EC 2.7.8.33
   UDP-N-acetylglucosamine + Undecaprenylphosphate <=> Undecaprenyl diphospho N-acetyl-glucosamine + UMP  (cytosol)
   Genes: caz:CARG_06435

Lysine degradation
1. glutarate-semialdehyde:NAD+ oxidoreductase, EC 1.2.1.20
   5-Oxopentanoate + H2O + NAD <=> Glutarate + NADH + 2 H+  (cytosol)
   Genes: caz:CARG_06985
2. L-2-Aminoadipate-6-semialdehyde:NAD+ 6-oxidoreductase, EC 1.2.1.31
   2-Aminoadipate 6-semialdehyde + H2O + NAD => NADH + 2 H+ + L-2-Aminoadipate  (cytosol)

Styrene degradation
1. Acrylamidase, EC 3.5.1.4
   Acrylamide + H2O => Acrylate + NH3  (cytosol)
   Genes: mvq:MYVA_1393 or lagg:B0E33_10030 or cfk:CFRA_11070
2. rxn03704, EC 1.13.11.2
   3-Vinylcatechol + O2 => 2-Hydroxy-6-oxoocta-2,4,7-trienoate + H+  (cytosol)
   Genes: caz:CARG_02950

Aminobenzoate degradation
1. Acylamide aminohydrolase, EC 3.5.1.4
   Benzamide + H2O => NH3 + Benzoate  (cytosol)
   Genes: mvq:MYVA_1393 or lagg:B0E33_10030 or cfk:CFRA_11070
2. phenol,NADPH:oxogen oxidoreductase (2-hydroxylating), EC 1.14.13.7
   Phenol + NADPH + O2 + H+ => Catechol + H2O + NADP  (cytosol)
   Genes: caz:CARG_02975

DDT degradation
1. rxn03772
   DDE + O2 => 1,1-Dichloro-2-(dihydroxy-4'-chlorophenyl)-2-(4'- chlorophenyl)ethylene  (cytosol)
   Genes: ack:C380_15930 or pna:Pnap_4151

beta-alanine biosynthesis II
1. Propionate--Coa Ligase, EC 6.2.1.1, 6.2.1.17
   ATP + CoA + Propionate => PPi + AMP + H+ + Propionyl-CoA  (cytosol)
   Genes: caz:CARG_08385

Metabolism of xenobiotics by cytochrome P450
1. Trichloroethanol:NAD+ oxidoreductase, EC 1.1.1.1
   Chloral hydrate + NADH + H+ <=> Trichloroethanol + H2O + NAD  (cytosol)
   Genes: lys:LBYS11_11750

Retinol metabolism
1. Retinol Dehydrogenase, EC 1.1.1.1, 1.1.1.105
   Retinol + NAD <=> Retinal + NADH + H+  (cytosol)
   Genes: lys:LBYS11_11750

Sphingolipid metabolism
1. Sulfatide sulfohydrolase, EC 3.1.6.1, 3.1.6.8
   Sulfatide + H2O <=> Sulfate + H+ + Cerebroside  (cytosol)
   Genes: vir:X953_15095
2. Acylneuraminyl hydrolase, EC 3.2.1.18
   Cerebroside + 5-acetamido-3,5-dideoxy-D-glycero-beta-D-galacto-non-2-ulopyranosonate <=> GM4 + H2O  (cytosol)
   Genes: art:Arth_0543

Primary bile acid biosynthesis
1. 3alpha,7alpha-dihydroxy-5beta-cholestanoyl-CoA 25-epimerase, EC 5.1.99.4
   (25R)-3alpha,7alpha-Dihydroxy-5beta-cholestanoyl-CoA <=> (25S)-3alpha,7alpha-Dihydroxy-5beta-cholestanoyl-CoA  (cytosol)
   Genes: doe:DENOEST_2576
2. 3alpha,7alpha,12alpha-trihydroxy-5beta-cholestan-26-oyl-CoA25-epimerase, EC 5.1.99.4
   (25R)-3alpha,7alpha,12alpha-Trihydroxy-5beta-cholestan-26-oyl-CoA <=> (25S)-3alpha,7alpha,12alpha-Trihydroxy-5beta-cholestan-26-oyl-CoA  (cytosol)
   Genes: doe:DENOEST_2576

4-hydroxyphenylacetate degradation
1. 4-Hydroxy-2-Oxo-Heptandioate Succinate Semialdehyde-Lyase (Pyruvate-Forming), EC 4.1.2.-, 4.1.2.52
   4-Hydroxy-2-ketopimelate <=> Pyruvate + 4-Oxobutanoate  (cytosol)
   Genes: caz:CARG_02940

Toluene degradation
1. 3-Cresol,NADPH:oxogen oxidoreductase (2-hydroxylating), EC 1.14.13.7
   m-Cresol + NADPH + O2 + H+ => 3-Methylcatechol + H2O + NADP  (cytosol)
   Genes: caz:CARG_02975

fatty acid beta-oxidation II (peroxisome)
1. Acyl-Coa Oxidase, EC 1.3.3.6
   Hexanoyl-CoA + O2 => H2O2 + (2E)-Hexenoyl-CoA  (cytosol)
   Genes: ctc:CTC_01387

D-Alanine metabolism
1. ALAR, EC 5.1.1.1
   L-Alanine <=> D-Alanine  (cytosol)
   Genes: caz:CARG_08065
2. ALAALAr, EC 6.3.2.4
   2 D-Alanine + ATP => ADP + Phosphate + H+ + Ala-Ala  (cytosol)
   Genes: caz:CARG_04175

Ether lipid metabolism
1. R07385, EC 3.1.4.4
   Plasmenylethanolamine + H2O <=> Aminoethanol + 2-Acyl-1-(1-alkenyl)-sn-glycero-3-phosphate + H+  (cytosol)
   Genes: aal:EP13_15830

Cyanoamino acid metabolism
1. (5-Glutamyl)-peptide:amino-acid 5-glutamyltransferase, EC 2.3.2.2
   L-3-Cyanoalanine + L-Glutamate <=> gamma-Glutamyl-beta-cyanoalanine + H2O  (cytosol)
   Genes: caz:CARG_01210

ribose phosphorylation
1. D-Ribose Pyranase, EC 5.-.-.-, 5.4.99.-, 5.4.99.62
   Ribose <=> beta-D-Ribofuranose  (cytosol)
   Genes: caz:CARG_07310

Steroid hormone biosynthesis
1. Estrone 3-sulfate sulfohydrolase, EC 3.1.6.1, 3.1.6.2
   Estrone 3-sulfate + H2O => Estrone + Sulfate + H+  (cytosol)
   Genes: vir:X953_15095

Butanoate metabolism
1. butanal dehydrogenase, EC 1.2.1.10, 1.2.1.57, 1.2.1.87
   Butanal + NAD + CoA <=> NADH + H+ + Butyryl-CoA  (cytosol)
   Genes: caz:CARG_03200

Xylene degradation
1. 4-Methylcatechol:oxygen 2,3-oxidoreductase(decyclizing), EC 1.13.11.2
   4-Methylcatechol + O2 => 2-Hydroxy-5-methyl-cis,cis-muconic semialdehyde + H+  (cytosol)
   Genes: caz:CARG_02950
2. 3-Methylcatechol:oxygen 2,3-oxidoreductase(decyclizing), EC 1.13.11.2
   O2 + 3-Methylcatechol => 2-Hydroxy-6-oxo-hept-2,4-dienoate + H+  (cytosol)
   Genes: caz:CARG_02950

Chlorocyclohexane and chlorobenzene degradation
1. rxn03706, EC 1.13.11.2
   4-Chlorocatechol + O2 => 5-Chloro-2-hydroxymuconic semialdehyde + H+  (cytosol)
   Genes: caz:CARG_02950

Caprolactam degradation
1. epsilon-Caprolactone lactonohydrolase, EC 3.1.1.-, 3.1.1.17
   2-Oxepanone + H2O => 6-Hydroxyhexanoate + H+  (cytosol)
   Genes: lmoi:VV02_16325

iron reduction and absorption
1. RXN-9458.ce
   2 Fe2+ [extracellular] => 2 Fe2+ [cytosol]

poly(ribitol phosphate) wall teichoic acid biosynthesis I (B. subtilis)
1. Udp-N-Acetyl-D-Mannosamine:N-Acetyl-Beta-D-Glucosaminyldiphosphoundecaprenol Beta-1,4-N-Acetylmannosaminyltransferase, EC 2.4.1.187
   UDP-N-acetyl-D-mannosamine + Undecaprenyl diphospho N-acetyl-glucosamine => N-Acetyl-beta-D-mannosaminyl-1,4-N-acetyl-D- glucosaminyldiphosphoundecaprenol + UDP  (cytosol)

L-lysine degradation XI (mammalian)
1. L-Alpha-Aminoadipate Delta-Semialdehyde:Nad+ Oxidoreductase, EC 1.2.1.31
   Allysine + NAD(P)+ + H2O => NADH-P-OR-NOP + 2 H+ + L-2-Aminoadipate  (cytosol)

L-lysine degradation IX
1. L-Lysine:pyruvate aminotransferase, EC 2.6.1.71
   Pyruvate + L-Lysine => 2-Aminoadipate 6-semialdehyde + L-Alanine  (cytosol)
2. L-Lysine:Pyruvate Aminotransferase
   Pyruvate + L-Lysine => L-Alanine + Allysine  (cytosol)

L-proline biosynthesis II (from arginine)
1. L-Citrulline N5-carbamoyldihydrolase, EC 3.5.1.20
   H2O + 2 H+ + Citrulline => CO2 + NH3 + Ornithine  (cytosol)

rubber biosynthesis
1. Farnesyl Diphosphate:Isopentenyl Diphosphate Farnesyl Cistransferase, EC 2.5.1.-
   Isopentenyldiphosphate + Farnesyldiphosphate => trans,trans,cis-Geranylgeranyl diphosphate + PPi + H+  (cytosol)

L-lysine biosynthesis I
1. L-Aspartate-4-Semialdehyde Hydro-Lyase (Adding Pyruvate And Cyclizing), EC 4.2.1.52
   Pyruvate + L-Aspartate4-semialdehyde => Dihydrodipicolinate + 2 H2O + H+  (cytosol)

C4 photosynthetic carbon assimilation cycle, NAD-ME type
1. L-alanine transport via diffusion (extracellular to periplasm)
   L-Alanine [extracellular] => L-Alanine [cytosol]